1217648.3 (emmamglass/ProbioticsAndWomensHealth): Histidine metabolism
Organism: Acinetobacter beijerinckii CIP 110307
16 reactions and 19 genes.
The model file names no subsystems; reactions are grouped by the subsystem or pathway that their identifiers have in BiGG, VMH, KEGG or MetaCyc, so a group may be only a fragment of its pathway.
Gene identifiers with a prefix, such as ahl:AHTJS_09895, appear to be sequence matches in KEGG and can belong to other species.

1. Phosphoribosyladenosine Triphosphate:Pyrophosphate Phosphoribosyltransferase (rxn19213_c), EC 2.4.2.17
   ATP + PRPP → Phosphoribosyl-ATP + PPi + H+  (cytosol)
   Genes: ahl:AHTJS_09895 or ahl:AHTJS_12920

2. Phosphoribosyl-Atp Pyrophosphatase (rxn19898_c), EC 3.6.1.31
   H2O + Phosphoribosyl-ATP → Phosphoribosyl-AMP + PPi + 2 H+  (cytosol)
   Genes: ahl:AHTJS_14750

3. 1-(5-phospho-D-ribosyl)-AMP 1,6-hydrolase (rxn30697_c), EC 3.5.4.19
   H2O + Phosphoribosyl-AMP ⇌ phosphoribosylformiminoaicar-phosphate  (cytosol)
   Genes: ahl:AHTJS_14750 or ahl:AHTJS_06140

4. 1-(5-Phosphoribosyl)-5-[(5-Phosphoribosylamino)Methylideneamino]Imidazole-4-Carboxamide Ketol-Isomerase (rxn20608_c), EC 5.3.1.16
   phosphoribosylformiminoaicar-phosphate ⇌ phosphoribulosylformimino-AICAR-phosphate  (cytosol)
   Genes: ajn:BVL33_02540

5. GLUTAMIDOTRANS-RXN (rxn19830_c), EC 2.4.2.-, 4.1.3.-, 4.3.2.10
   phosphoribulosylformimino-AICAR-phosphate + L-Glutamine → L-Glutamate + H+ + D-erythro-imidazol-glycerol-phosphate + AICAR  (cytosol)
   Genes: ajn:BVL33_02555 or ads:FPL17_15545

6. 5-Amino-2-oxopentanoate:2-oxoglutarate aminotransferase (rxn38148_c), EC 2.6.1.9
   imidazole acetol-phosphate + L-Glutamate ⇌ L-histidinol-phosphate + 2-Oxoglutarate  (cytosol)
   Genes: ads:FPL17_10950

7. N-Formimino-L-glutamate formiminohydrolase (rxn01639_c), EC 3.5.3.8
   Formamide + L-Glutamate → N-Formimino-L-glutamate + H2O  (cytosol)
   Genes: ads:FPL17_02900

8. N-Formimino-L-glutamate iminohydrolase (rxn01640_c), EC 3.5.3.13
   N-Formimino-L-glutamate + H2O ⇌ N-Formyl-L-glutamate + NH3  (cytosol)
   Genes: mno:Mnod_1040

9. D-erythro-1-(Imidazol-4-yl)glycerol 3-phosphate hydro-lyase (rxn30708_c), EC 4.2.1.19
   D-erythro-imidazol-glycerol-phosphate → H2O + imidazole acetol-phosphate  (cytosol)
   Genes: acb:A1S_3234

10. 4,5-Dihydro-4-oxo-5-imidazolepropanoate hydro-lyase (rxn02085_c), EC 4.2.1.49
   4-Imidazolone-5-propanoate ⇌ Urocanate + H2O  (cytosol)
   Genes: rsa:RSal33209_1322 or ajn:BVL33_08280

11. N-Methylhistamine:Oxygen Oxidoreductase (Deaminating) (Copper-Containing) (rxn03195_c), EC 1.4.3.4
   3-Methylhistamine + H2O + O2 → Methylimidazoleacetaldehyde + NH3 + H2O2  (cytosol)
   Genes: tom:BWR18_15485

12. Imidazole acetaldehyde:NAD+ oxidoreductase (rxn32516_c), EC 1.2.1.3
   Imidazole acetaldehyde + H2O + NAD ⇌ 4-Imidazoleacetate + NADH + 2 H+  (cytosol)
   Genes: bxe:Bxe_A0172

13. Histidinol dehydrogenase (rxn19896_c), EC 1.1.1.23
   L-Histidinol + NAD ⇌ NADH + H+ + L-Histidinal  (cytosol)
   Genes: ahl:AHTJS_12905

14. Histidinal dehydrogenase (rxn19892_c), EC 1.1.1.23
   L-Histidinal + H2O + NAD ⇌ NADH + 2 H+ + L-Histidine  (cytosol)
   Genes: ahl:AHTJS_12905

15. L-Histidine Ammonia-Lyase (Urocanate-Forming) (rxn00867_c), EC 4.3.1.3
   L-Histidine → Urocanate + NH3  (cytosol)
   Genes: cof:FOZ74_06770 or ads:FPL17_02885

16. 4-imidazolone-5-propanoate amidohydrolase (rxn01642_c), EC 3.5.2.7
   H2O + 4-Imidazolone-5-propanoate → N-Formimino-L-glutamate  (cytosol)
   Genes: ajn:BVL33_08295